One subsystem of Path2Models BMID000000141067, a genome-scale metabolic model of Actinoplanes missouriensis (strain ATCC 14538 / DSM 43046 / CBS 188.64 / JCM 3121 / NCIMB 12654 / NBRC 102363 / 431): 3 reactions and 1 gene.
The model assigns no subsystems; reactions are grouped by the KEGG pathway of their KEGG reaction, so a group may be only a fragment of its pathway. Arrows are two-way because the pipeline did not curate directions.

- FADH2 + OPC4-trans-2-enoyl-CoA <=> OPC4-CoA + FAD in the intracellular. R07896 (EC 1.3.3.6), encoded by AMIS_57460.
- FADH2 + OPC6-trans-2-enoyl-CoA <=> OPC6-CoA + FAD in the intracellular. R07892 (EC 1.3.3.6), encoded by AMIS_57460.
- FADH2 + OPC8-trans-2-enoyl-CoA <=> OPC8-CoA + FAD in the intracellular. R07888 (EC 1.3.3.6), encoded by AMIS_57460.

Subsystem: alpha-Linolenic acid metabolism